Escherichia coli (bioasp/precursor): superpathway of fucose and rhamnose degradation
Organism: Escherichia coli
11 reactions.
The model file names no subsystems; reactions are grouped by the subsystem or pathway that their identifiers have in BiGG, VMH, KEGG or MetaCyc, so a group may be only a fragment of its pathway.

- α-L-rhamnose <=> β-L-rhamnose in the NA. RXN0-5306, no gene assigned.
- L-rhamnose => L-rhamnulose in the NA. L-rhamnose isomerase, no gene assigned.
- L-rhamnulose => L-rhamnulose-1-phosphate in the NA. rhamnulokinase, no gene assigned.
- L-rhamnulose-1-phosphate => L-lactaldehyde + dihydroxyacetone phosphate in the NA. rhamnulose-1-phosphate aldolase, no gene assigned.
- L-lactaldehyde => L-1,2-propanediol in the NA. lactaldehyde reductase, no gene assigned.
- L-lactaldehyde => (S)-lactate in the NA. lactaldehyde dehydrogenase, no gene assigned.
- (S)-lactate => pyruvate in the NA. lactate oxidation, no gene assigned.
- L-fucose => L-fuculose in the NA. L-fucose isomerase, no gene assigned.
- L-fuculose => L-fuculose-1-phosphate in the NA. L-fuculokinase, no gene assigned.
- L-fuculose-1-phosphate => dihydroxyacetone phosphate + L-lactaldehyde in the NA. L-fuculose-phosphate aldolase, no gene assigned.
- α-L-fucose <=> β-L-fucose in the NA. RXN0-5298, no gene assigned.